Amino acids and related molecules in Streptococcus mutans UA159
Subsystem of EMBL GEMs Streptococcus mutans UA159, a genome-scale metabolic model of Streptococcus mutans UA159. It holds 11 reactions and 9 genes.
The model file names no subsystems; reactions are grouped by the subsystem or pathway that their identifiers have in BiGG, VMH, KEGG or MetaCyc, so a group may be only a fragment of its pathway.

1. Tetrahydrodipicolinate acetyltransferase, EC 2.3.1.-, 2.3.1.89
   Acetyl-CoA + H2O + 2,3,4,5-Tetrahydrodipicolinate → Coenzyme A + N Acetyl L 2 amino 6 oxopimelate  (cytosol)
   Genes: NP_720772.1

2. Acetyl L L diaminopimelate aminotransferase
   L-Glutamate + N Acetyl L 2 amino 6 oxopimelate → 2-Oxoglutarate + N6 Acetyl LL 2 6 diaminopimelate  (cytosol)
   Genes: NP_720507.1

3. N6 acetyl LL 2 6 diaminoheptanedioate amidohydrolase
   H2O + N6 Acetyl LL 2 6 diaminopimelate ⇌ LL-2,6-Diaminoheptanedioate + Acetate  (cytosol)
   Genes: NP_720773.1

4. Imidazole glycerol 3 phosphate synthase, EC 2.4.2.-, 4.1.3.-, 4.3.2.
   L-Glutamine + 5-[(5-phospho-1-deoxyribulos-1-ylamino)methylideneamino]-1-(5-phosphoribosyl)imidazole-4-carboxamide → 5-Amino-1-(5-Phospho-D-ribosyl)imidazole-4-carboxamide + D-erythro-1-(Imidazol-4-yl)glycerol 3-phosphate + L-Glutamate + 2 H+  (cytosol)
   Genes: NP_721640.1

5. Histidinol phosphate transaminase, EC 2.6.1.9
   L-Glutamate + 3-(Imidazol-4-yl)-2-oxopropyl phosphate → 2-Oxoglutarate + H+ + L-Histidinol phosphate  (cytosol)
   Genes: NP_721642.1

6. Ornithine transacetylase, EC 2.3.1.35
   N2-Acetyl-L-ornithine + L-Glutamate ⇌ N-Acetyl-L-glutamate + L Ornithine  (cytosol)
   Genes: NP_721092.1

7. Phosphoribosyl AMP cyclohydrolase, EC 3.5.4.19
   H+ + H2O + 1-(5-Phosphoribosyl)-AMP → 1-(5-Phosphoribosyl)-5-[(5-phosphoribosylamino)methylideneamino]imidazole-4-carboxamide  (cytosol)
   Genes: NP_721637.1

8. O succinylhomoserine lyase  methanethiol, EC 4.2.99.9
   O-Succinyl-L-homoserine + Methanethiol → H+ + L-Methionine + Succinate  (cytosol)
   Genes: NP_722008.1

9. L methionine S oxide reductase  H2O2
   Hydrogen peroxide + L-Methionine → H2O + L Methionine S oxide  (cytosol)
   Genes: NP_721957.1

10. L methionine S oxide reductase  trdrd, EC 1.8.4.13, 1.8.4.14
   Reduced thioredoxin + L Methionine S oxide → H2O + L-Methionine + Oxidized thioredoxin  (cytosol)
   Genes: NP_721957.1

11. Tryptophanase  L cysteine, EC 4.4.1.1, 4.4.1.28, 4.4.1.8
   L-Cysteine + H2O → H+ + Hydrogen sulfide + Ammonium + Pyruvate  (cytosol)
   Genes: NP_722008.1